One carbon pool by folate in Lactiplantibacillus plantarum
Subsystem of Lactobacillus plantarum strain P42 (Tjmoutinho/Lactobacillus), a genome-scale metabolic model of Lactiplantibacillus plantarum. It holds 11 reactions and 7 genes.
The model file names no subsystems; reactions are grouped by the subsystem or pathway that their identifiers have in BiGG, VMH, KEGG or MetaCyc, so a group may be only a fragment of its pathway.

- NADP + 5-Methyltetrahydrofolate ⇌ NADPH + H+ + 5-10-Methylenetetrahydrofolate in the cytosol. 5-methyltetrahydrofolate:NADP+ oxidoreductase (EC 1.5.1.20), encoded by 1590_._329_._peg_._2609.
- NADP + 5-10-Methylenetetrahydrofolate ⇌ NADPH + 5-10-Methenyltetrahydrofolate in the cytosol. 5,10-methylenetetrahydrofolate:NADP+ oxidoreductase (EC 1.5.1.5), encoded by 1590_._329_._peg_._587 and 1590_._329_._peg_._587.
- H2O + 5-10-Methenyltetrahydrofolate ⇌ H+ + 10-Formyltetrahydrofolate in the cytosol. 5,10-Methenyltetrahydrofolate 5-hydrolase(decyclizing) (EC 3.5.4.9), encoded by 1590_._329_._peg_._744 or (1590_._329_._peg_._587 and 1590_._329_._peg_._587).
- ATP + Formate + Tetrahydrofolate ⇌ ADP + Phosphate + 10-Formyltetrahydrofolate in the cytosol. Formate:tetrahydrofolate ligase (ADP-forming) (EC 6.3.4.3), encoded by 1590_._329_._peg_._744.
- 2 H+ + Tetrahydrofolate + N-Formyl-GAR ⇌ H2O + 5-10-Methenyltetrahydrofolate + GAR in the cytosol. rxn03005 (EC 2.1.2.2), encoded by 1590_._329_._peg_._3031.
- H2O + 5-10-Methenyltetrahydrofolate ⇌ H+ + 5-Formyltetrahydrofolate in the cytosol. S-Aminomethyldihydrolipoylprotein:(6S)-tetrahydrofolate aminomethyltransferase (ammonia-forming) (EC 2.1.2.10), encoded by 1590_._329_._peg_._3031.
- L-Glutamate + 5-Formyltetrahydrofolate ⇌ H+ + Tetrahydrofolate + N-Formyl-L-glutamate in the cytosol. 5-Formyltetrahydrofolate:L-glutamate N-formiminotransferase (EC 2.1.2.5), encoded by 1590_._329_._peg_._603.
- NADP + Tetrahydrofolate ⇌ NADPH + H+ + Dihydrofolate in the cytosol. 5,6,7,8-Tetrahydrofolate:NADP+ oxidoreductase (EC 1.5.1.3), encoded by 1590_._329_._peg_._2498.
- NADP + Dihydrofolate ⇌ NADPH + H+ + Folate in the cytosol. Dihydrofolate:NADP+ oxidoreductase (EC 1.5.1.3), encoded by 1590_._329_._peg_._2498.
- ATP + 5-Formyltetrahydrofolate → ADP + Phosphate + 5-10-Methenyltetrahydrofolate in the cytosol. 5-Formyltetrahydrofolate cyclo-ligase (ADP-forming) (EC 6.3.3.2), encoded by 1590_._329_._peg_._560.
- NAD + 5-Methyltetrahydrofolate ⇌ NADH + H+ + 5-10-Methylenetetrahydrofolate in the cytosol. 5-methyltetrahydrofolate:NAD+ oxidoreductase (EC 1.5.1.20), encoded by 1590_._329_._peg_._2609.